1290427.3 (emmamglass/PATHGENN): Phenylpropanoid biosynthesis
Organism: Rickettsia prowazekii str. NMRC Madrid E
3 reactions and 2 genes.
The model file names no subsystems; reactions are grouped by the subsystem or pathway that their identifiers have in BiGG, VMH, KEGG or MetaCyc, so a group may be only a fragment of its pathway.
Gene identifiers with a prefix, such as rpr:RP706, appear to be sequence matches in KEGG and can belong to other species.

- beta-D-Glucosyl-2-coumarinate + H2O <=> beta-D-Glucose + 2-Coumarinate in the cytosol. Beta-D-Glucosyl-2-Coumarinate Glucohydrolase (EC 3.2.1.21), encoded by rpr:RP706.
- 4-Coumarate + H+ => 4-Vinylphenol + CO2 in the cytosol. phenylacrylic acid decarboxylase (EC 4.1.1.-), encoded by rpr:RP541.
- Caffeate + H+ => 3,4-Dihydroxystyrene + CO2 in the cytosol. rxn02415 (EC 4.1.1.-), encoded by rpr:RP541.